Lipids in an organism or community that the file does not name
Subsystem of SRR9222001.asm1 (Gibbons-Lab/2021_microbiome_course_data), a genome-scale metabolic model of an organism or community that the file does not name. It holds 5 reactions and 6 genes.
The model file names no subsystems; reactions are grouped by the subsystem or pathway that their identifiers have in BiGG, VMH, KEGG or MetaCyc, so a group may be only a fragment of its pathway.

1. Acyl CoA dehydrogenase  2 methylbutnoyl CoA (ACOAD20), EC 1.3.99.2
   2 2-Methylbutanoyl-CoA + O2 => 2 Trans-2-Methylbut-2-enoyl-CoA + 2 H2O  (cytosol)
   Genes: k141_222_87
   MetaNetX MNXR95309

2. Acyl CoA dehydrogenase  decanoyl CoA (ACOAD4_1), EC 1.3.99.3
   Decanoyl CoA + NAD+ <=> Trans-Dec-2-enoyl-CoA + H+ + NADH  (cytosol)
   Genes: k141_222_87
   MetaNetX MNXR95312

3. Acyl CoA dehydrogenase  dodecanoyl CoA (ACOAD5_1)
   Dodecanoyl CoA n C120CoA + NAD+ <=> H+ + NADH + Trans Dodec 2 enoyl CoA  (cytosol)
   Genes: k141_222_87
   MetaNetX MNXR95314

4. Acyl-CoA dehydrogenase (hexadecanoyl-CoA) (ACOAD7)
   NAD+ + Palmitoyl-CoA (n-C16:0CoA) <=> H+ + Trans-Hexadec-2-enoyl-CoA + NADH  (cytosol)
   Genes: k141_222_87
   Rhea 46072, 46073; MetaNetX MNXR95316

5. B-ketoacyl synthetase (n-C14:0) (KAS2), EC 2.3.1.41
   Acetyl-CoA + 17 H+ + 6 Malonyl CoA + 12 NADPH => 6 CO2 + 7 CoA + 5 H2O + 12 NADP+ + Tetradecanoate (n-C14:0)  (cytosol)
   Genes: (k141_195_75 and k141_214_66 and k141_234_88 and k141_306_4) or (k141_195_75 and k141_214_66 and k141_234_88 and k141_306_4 and k141_40_185)
   MetaNetX MNXR100917